Riboflavin metabolism in Streptococcus equi subsp. equi
Subsystem of 148942.549 (emmamglass/PATHGENN), a genome-scale metabolic model of Streptococcus equi subsp. equi. It holds 4 reactions and 9 genes.
The model file names no subsystems; reactions are grouped by the subsystem or pathway that their identifiers have in BiGG, VMH, KEGG or MetaCyc, so a group may be only a fragment of its pathway.
Identifiers like sez:Sez_0425 are KEGG genes, often of other species, which seem to stand in for this genome's matching genes.

1. 5-amino-6-(5-phosphoribitylamino)uracil phosphatase, EC 3.1.3.-, 3.1.3.104
   5-Amino-6--5-phosphoribitylaminouracil + H2O -> 4--1-D-Ribitylamino-5-aminouracil + Phosphate  (cytosol)
   Genes: sez:Sez_0425 or vpn:A21D_00197 or ocn:CUC15_14390 or bthv:CQJ30_07105 or bmet:BMMGA3_09445 or jpo:G7058_09715

2. ATP:riboflavin 5'-phosphotransferase, EC 2.7.1.26
   ATP + Riboflavin <-> ADP + FMN  (cytosol)
   Genes: sbr:SY1_23010 or clo:HMPREF0868_0253 or seu:SEQ_1037

3. ATP:FMN adenylyltransferase, EC 2.7.7.2
   ATP + FMN -> PPi + FAD  (cytosol)
   Genes: sbr:SY1_23010 or clo:HMPREF0868_0253 or seu:SEQ_1037

4. Fmn Hydrolase, EC 3.1.3.-, 3.1.3.102, 3.1.3.2
   H2O + FMN -> Phosphate + H+ + Riboflavin  (cytosol)
   Genes: jpo:G7058_09715

Genes: sez:Sez_0425, vpn:A21D_00197, ocn:CUC15_14390, bthv:CQJ30_07105, bmet:BMMGA3_09445, jpo:G7058_09715, sbr:SY1_23010, clo:HMPREF0868_0253, seu:SEQ_1037